One carbon pool by folate - Chlamydia psittaci M56
KEGG pathway cpsm00670
Organism: Chlamydia psittaci M56 (Prokaryotes > Bacteria > Chlamydiota > Chlamydia)
Projected from a reference pathway through KEGG orthologs, so not all of it need apply to this organism.
Class: Metabolism > Metabolism of cofactors and vitamins

## C1-unit interconversion, prokaryotes (module M00140, partly present)
1. Tetrahydrofolate <=> 5,10-Methylenetetrahydrofolate. 5,10-Methylenetetrahydrofolate + Glycine + H2O <=> Tetrahydrofolate + L-Serine (R00945, EC 2.1.2.1). Catalysed by glycine hydroxymethyltransferase: glyA (B602_0253).
2. 5,10-Methylenetetrahydrofolate <=> 5,10-Methenyltetrahydrofolate. 5,10-Methylenetetrahydrofolate + NADP+ <=> 5,10-Methenyltetrahydrofolate + NADPH (R01220, EC 1.5.1.5). Catalysed by methylenetetrahydrofolate dehydrogenase (NADP+) / methenyltetrahydrofolate cyclohydrolase: B602_0490.
3. 5,10-Methenyltetrahydrofolate <=> 10-Formyltetrahydrofolate. 5,10-Methenyltetrahydrofolate + H2O <=> 10-Formyltetrahydrofolate + H+ (R01655, EC 3.5.4.9). Catalysed by methylenetetrahydrofolate dehydrogenase (NADP+) / methenyltetrahydrofolate cyclohydrolase: B602_0490.
4. 10-Formyltetrahydrofolate <=> Tetrahydrofolate. Reaction R00943. No gene is listed for this step.

## Further reactions
* Dihydrofolate <=> Tetrahydrofolate. Tetrahydrofolate + NAD+ <=> Dihydrofolate + NADH + H+ (R00936, EC 1.5.1.3). Catalysed by dihydrofolate reductase: B602_1073.
* Dihydrofolate <=> Tetrahydrofolate. Tetrahydrofolate + NADP+ <=> Dihydrofolate + NADPH + H+ (R00939, EC 1.5.1.3). Catalysed by dihydrofolate reductase: B602_1073.
* Folinic acid => 5,10-Methenyltetrahydrofolate. ATP + Folinic acid + H+ <=> ADP + Orthophosphate + 5,10-Methenyltetrahydrofolate (R02301, EC 6.3.3.2). Catalysed by 5-formyltetrahydrofolate cyclo-ligase: B602_1069.
* 10-Formyltetrahydrofolate => Tetrahydrofolate. L-Methionyl-tRNA + 10-Formyltetrahydrofolate <=> Tetrahydrofolate + N-Formylmethionyl-tRNA (R03940, EC 2.1.2.9). Catalysed by methionyl-tRNA formyltransferase: fmt (B602_0103).
* Folate => Tetrahydrofolate. Tetrahydrofolate + 2 NAD+ <=> Folate + 2 NADH + 2 H+ (R00937, EC 1.5.1.3). Catalysed by dihydrofolate reductase: B602_1073.
* Folate => Tetrahydrofolate. Tetrahydrofolate + 2 NADP+ <=> Folate + 2 NADPH + 2 H+ (R00940, EC 1.5.1.3). Catalysed by dihydrofolate reductase: B602_1073.
* Folate <=> Dihydrofolate. Dihydrofolate + NAD+ <=> Folate + NADH + H+ (R02235, EC 1.5.1.3). Catalysed by dihydrofolate reductase: B602_1073.
* Folate <=> Dihydrofolate. Dihydrofolate + NADP+ <=> Folate + NADPH + H+ (R02236, EC 1.5.1.3). Catalysed by dihydrofolate reductase: B602_1073.
